One subsystem of AGORA2 Staphylococcus aureus M1291, a genome-scale metabolic model of Staphylococcus aureus M1291, version 2.01: 184 reactions and 146 genes (part 2 of 2).

88. Glycyl-L-phenylalanine transport via ABC system
   ATP [cytosol] + Glycylphenylalanine [extracellular space] + H2O [cytosol] => ADP [cytosol] + Glycylphenylalanine [cytosol] + H+ [cytosol] + phosphate [cytosol]
   Genes: (U7M_RS08330 or U7M_RS08310) or (U7M_RS08340 or U7M_RS08300) or (U7M_RS08325 or U7M_RS08305) or U7M_RS15835 or (U7M_RS08315 or U7M_RS08320 or U7M_RS04935)

89. Glycyl-L-proline transport via ABC system
   ATP [cytosol] + Glycylproline [extracellular space] + H2O [cytosol] => ADP [cytosol] + Glycylproline [cytosol] + H+ [cytosol] + phosphate [cytosol]
   Genes: (U7M_RS08310 or U7M_RS08330) or (U7M_RS08340 or U7M_RS08300) or (U7M_RS08305 or U7M_RS08325) or U7M_RS15835 or (U7M_RS08315 or U7M_RS04935 or U7M_RS08320)

90. Glycyl-L-tyrosine transport via ABC system
   ATP [cytosol] + Glycyl-L-tyrosine [extracellular space] + H2O [cytosol] => ADP [cytosol] + Glycyl-L-tyrosine [cytosol] + H+ [cytosol] + phosphate [cytosol]
   Genes: (U7M_RS08330 or U7M_RS08310) or (U7M_RS08340 or U7M_RS08300) or (U7M_RS08305 or U7M_RS08325) or U7M_RS15835 or (U7M_RS04935 or U7M_RS08320 or U7M_RS08315)

91. Glycine Reversible Transport via Proton Symport
   Glycine [extracellular space] + H+ [extracellular space] <=> Glycine [cytosol] + H+ [cytosol]
   Genes: 1158484.3.1602_7.peg or 1158484.3.2319_7.peg

92. H2O Transport via Diffusion
   H2O [extracellular space] <=> H2O [cytosol]

93. h2s transport (diffusion)
   Hydrogen sulfide [extracellular space] <=> Hydrogen sulfide [cytosol]

94. Heme transport via ABC system, EC 3.6.3.41
   ATP [cytosol] + H2O [cytosol] + Protoheme [extracellular space] => ADP [cytosol] + H+ [cytosol] + Protoheme [cytosol] + phosphate [cytosol]
   Genes: U7M_RS14420 and U7M_RS14425 and (U7M_RS04340 or U7M_RS08545 or U7M_RS14430)

95. Mercury (Hg+2) ABC transporter
   ATP [cytosol] + H2O [cytosol] + Hg2+ [cytosol] => ADP [cytosol] + H+ [cytosol] + Hg2+ [extracellular space] + phosphate [cytosol]
   Genes: U7M_RS16265

96. Transport of L-Histidine by Y+ Transporter
   L-histidine [cytosol] <=> L-histidine [extracellular space]
   Genes: 1158484.3.2196_16.peg

97. L-isoleucine reversible transport via proton symport
   H+ [extracellular space] + L-isoleucine [extracellular space] <=> H+ [cytosol] + L-isoleucine [cytosol]
   Genes: U7M_RS04690 or U7M_RS10535 or U7M_RS05270

98. Transport of L-Isoleucine  via Sodium Symport
   L-isoleucine [extracellular space] + Sodium [extracellular space] => L-isoleucine [cytosol] + Sodium [cytosol]
   Genes: 1158484.3.1306_27.peg

99. Inosine Transport in via Proton Symport, Reversible
   H+ [extracellular space] + Inosine [extracellular space] <=> H+ [cytosol] + Inosine [cytosol]
   Genes: U7M_RS06275

100. Lactose transport via PEP:Pyr PTS, EC 2.8.3.1
   Lactose [extracellular space] + Phosphoenolpyruvate [cytosol] => Lactose 6-phosphate [cytosol] + Pyruvate [cytosol]
   Genes: U7M_RS14495 or U7M_RS14500 or U7M_RS14495

101. L-leucine reversible transport via proton symport
   H+ [extracellular space] + L-leucine [extracellular space] <=> H+ [cytosol] + L-leucine [cytosol]
   Genes: U7M_RS05270 or U7M_RS04690 or U7M_RS10535

102. Transport of L-Leucine via Sodium Symport
   L-leucine [extracellular space] + Sodium [extracellular space] => L-leucine [cytosol] + Sodium [cytosol]
   Genes: 1158484.3.1306_27.peg

103. L-lysine transport out via proton antiport (cytoplasm to extracellular)
   H+ [extracellular space] + L-lysine [cytosol] => H+ [cytosol] + L-lysine [extracellular space]
   Genes: U7M_RS07675

104. L-Lactate Reversible Transport via Proton Symport
   H+ [extracellular space] + L-lactate [extracellular space] <=> H+ [cytosol] + L-lactate [cytosol]
   Genes: U7M_RS04295 or U7M_RS15340

105. na1[c]/malate symporter
   L-malate [extracellular space] + Sodium [extracellular space] <=> L-malate [cytosol] + Sodium [cytosol]
   Genes: U7M_RS16945

106. L-malate reversible transport via proton symport
   H+ [extracellular space] + L-malate [extracellular space] <=> H+ [cytosol] + L-malate [cytosol]
   Genes: U7M_RS16945

107. maltohexaose transport via ABC system
   ATP [cytosol] + H2O [cytosol] + Maltohexaose [extracellular space] => ADP [cytosol] + H+ [cytosol] + Maltohexaose [cytosol] + phosphate [cytosol]
   Genes: U7M_RS04830 or U7M_RS04835 or U7M_RS04820 or U7M_RS04825

108. Maltotriose transport via ABC system, EC 3.6.3
   ATP [cytosol] + H2O [cytosol] + maltotriose [extracellular space] => ADP [cytosol] + H+ [cytosol] + maltotriose [cytosol] + phosphate [cytosol]
   Genes: U7M_RS04820 and U7M_RS04830 and U7M_RS04825 and U7M_RS04835

109. maltose transport via ABC system, EC 3.6.3.19
   ATP [cytosol] + H2O [cytosol] + Maltose [extracellular space] => ADP [cytosol] + H+ [cytosol] + Maltose [cytosol] + phosphate [cytosol]
   Genes: U7M_RS04820 or U7M_RS04820 or (U7M_RS04830 and U7M_RS04825 and U7M_RS04835)

110. maltose transport via PEP:Pyr PTS
   Maltose [extracellular space] + Phosphoenolpyruvate [cytosol] => Maltose 6-phosphate [cytosol] + Pyruvate [cytosol]
   Genes: U7M_RS08775 and U7M_RS04960 and unknown gene and U7M_RS04960

111. Mannose-6-phosphate transport via phosphate antiport
   D-Mannose 6-phosphate [extracellular space] + 2 phosphate [cytosol] => D-Mannose 6-phosphate [cytosol] + 2 phosphate [extracellular space]
   Genes: U7M_RS04860

112. mannose transport via ABC transporter
   ATP [cytosol] + H2O [cytosol] + D-Mannose [extracellular space] => ADP [cytosol] + H+ [cytosol] + D-Mannose [cytosol] + phosphate [cytosol]

113. D-mannose transport via PEP:Pyr PTS
   D-Mannose [extracellular space] + Phosphoenolpyruvate [cytosol] => D-Mannose 6-phosphate [cytosol] + Pyruvate [cytosol]
   Genes: U7M_RS08775 and U7M_RS16690 and U7M_RS16690 and unknown gene and U7M_RS16690

114. L-methionyl-L-alanine transport via ABC system
   ATP [cytosol] + H2O [cytosol] + L-methionyl-L-alanine [extracellular space] => ADP [cytosol] + H+ [cytosol] + L-methionyl-L-alanine [cytosol] + phosphate [cytosol]
   Genes: (U7M_RS08330 or U7M_RS08310) or (U7M_RS08340 or U7M_RS08300) or (U7M_RS08305 or U7M_RS08325) or U7M_RS15835 or (U7M_RS08315 or U7M_RS04935 or U7M_RS08320)

115. D-methionine transport via ABC system
   ATP [cytosol] + H2O [cytosol] + D-Methionine [extracellular space] => ADP [cytosol] + H+ [cytosol] + D-Methionine [cytosol] + phosphate [cytosol]
   Genes: unknown gene and (U7M_RS07745 or U7M_RS05905) and (U7M_RS07740 or U7M_RS05900)

116. L-methionine S-oxide transport via ABC system
   ATP [cytosol] + H2O [cytosol] + L-Methionine Sulfoxide [extracellular space] => ADP [cytosol] + H+ [cytosol] + L-Methionine Sulfoxide [cytosol] + phosphate [cytosol]
   Genes: (U7M_RS07745 or U7M_RS05905) and unknown gene and (U7M_RS05900 or U7M_RS07740)

117. L-methionine R-oxide transport via ABC system
   ATP [cytosol] + H2O [cytosol] + L-methionine-R-sulfoxide [extracellular space] => ADP [cytosol] + H+ [cytosol] + L-methionine-R-sulfoxide [cytosol] + phosphate [cytosol]
   Genes: unknown gene and (U7M_RS07745 or U7M_RS05905) and (U7M_RS05900 or U7M_RS07740)

118. L-methionine transport via ABC system
   ATP [cytosol] + H2O [cytosol] + L-methionine [extracellular space] => ADP [cytosol] + H+ [cytosol] + L-methionine [cytosol] + phosphate [cytosol]
   Genes: 1158484.3.2561_28.peg or 1158484.3.2563_26.peg or 1158484.3.381_23.peg or 1158484.3.736_23.peg

119. L-methionine reversible transport via proton symport
   H+ [extracellular space] + L-methionine [extracellular space] <=> H+ [cytosol] + L-methionine [cytosol]
   Genes: 1158484.3.2206.peg

120. Menaquinone Secretion/ Uptake (Menaquinone 8)
   Menaquinone 8 [cytosol] <=> Menaquinone 8 [extracellular space]

121. mannitol transport via PEP:Pyr PTS
   D-Mannitol [extracellular space] + Phosphoenolpyruvate [cytosol] => D-Mannitol 1-phosphate [cytosol] + Pyruvate [cytosol]
   Genes: U7M_RS14285 and unknown gene and U7M_RS14285 and U7M_RS14295 and U7M_RS08775

122. manganese transport via ABC system, EC 3.6.3.35
   ATP [cytosol] + H2O [cytosol] + Mn2+ [extracellular space] => ADP [cytosol] + H+ [cytosol] + Mn2+ [cytosol] + phosphate [cytosol]
   Genes: U7M_RS06830 and unknown gene and U7M_RS06825 and U7M_RS06820

123. manganese transport in via proton symport
   H+ [extracellular space] + Mn2+ [extracellular space] => H+ [cytosol] + Mn2+ [cytosol]
   Genes: U7M_RS08880

124. Menaquinone 7 secretion
   Menaquinone 7 [cytosol] => Menaquinone 7 [extracellular space]

125. Nicotinic acid transport by proton symport reversible
   H+ [cytosol] + Nicotinate [cytosol] <=> H+ [extracellular space] + Nicotinate [extracellular space]

126. sodium transport out via proton antiport
   H+ [extracellular space] + Sodium [cytosol] => H+ [cytosol] + Sodium [extracellular space]
   Genes: (U7M_RS06810 or U7M_RS08410 or U7M_RS15700) or ((U7M_RS15700 or U7M_RS08410 or U7M_RS06810) and U7M_RS15010)

127. Nicotinamide transport by proton symport reversible
   H+ [cytosol] + Nicotinamide [cytosol] <=> H+ [extracellular space] + Nicotinamide [extracellular space]

128. Transport of Ammonium ion, EC 3.2.1.18
   Ammonium [extracellular space] <=> Ammonium [cytosol]

129. nickel transport via ABC system, EC 3.6.3.24
   ATP [cytosol] + H2O [cytosol] + nickel [extracellular space] => ADP [cytosol] + H+ [cytosol] + nickel [cytosol] + phosphate [cytosol]
   Genes: U7M_RS16960

130. nitrate transport in via proton symport
   H+ [extracellular space] + Nitrate [extracellular space] => H+ [cytosol] + Nitrate [cytosol]
   Genes: U7M_RS15445

131. nitrate transport in via nitrite antiport
   Nitrite [cytosol] + Nitrate [extracellular space] => Nitrite [extracellular space] + Nitrate [cytosol]
   Genes: 1158484.3.2269_15.peg

132. O2 transport in via diffusion
   O2 [extracellular space] => O2 [cytosol]

133. Lead (Pb+2) ABC transporter
   ATP [cytosol] + H2O [cytosol] + Lead [cytosol] => ADP [cytosol] + H+ [cytosol] + Lead [extracellular space] + phosphate [cytosol]
   Genes: U7M_RS16265

134. pimelate transport via diffusion, reversible
   Pimelate [extracellular space] <=> Pimelate [cytosol]

135. phosphate transport via ABC system, EC 3.6.3.27
   ATP [cytosol] + H2O [cytosol] + phosphate [extracellular space] => ADP [cytosol] + H+ [cytosol] + 2 phosphate [cytosol]
   Genes: U7M_RS10435 and U7M_RS10430 and U7M_RS10445 and U7M_RS10440

136. PIt6b irreversible
   H+ [extracellular space] + phosphate [extracellular space] => H+ [cytosol] + phosphate [cytosol]
   Genes: U7M_RS06985

137. PIt7ir
   3 Sodium [extracellular space] + phosphate [extracellular space] => 3 Sodium [cytosol] + phosphate [cytosol]
   Genes: U7M_RS04270

138. Pantothenate sodium symporter
   Sodium [extracellular space] + (R)-Pantothenate [extracellular space] => Sodium [cytosol] + (R)-Pantothenate [cytosol]
   Genes: 1158484.3.1803_1.peg

139. Diphosphate export via proton symport
   H+ [cytosol] + Diphosphate [cytosol] => H+ [extracellular space] + Diphosphate [extracellular space]
   Genes: U7M_RS06985

140. Transport of Proline via Pat4
   L-proline [extracellular space] <=> L-proline [cytosol]
   Genes: U7M_RS06540

141. L proline transport in via proton symport
   H+ [extracellular space] + L-proline [extracellular space] => H+ [cytosol] + L-proline [cytosol]
   Genes: U7M_RS06540

142. Na+/Proline-L Symporter
   Sodium [extracellular space] + L-proline [extracellular space] => Sodium [cytosol] + L-proline [cytosol]
   Genes: U7M_RS13150

143. Putrescine-ABC transport, EC 3.6.3.31
   ATP [cytosol] + H2O [cytosol] + Putrescine [extracellular space] => ADP [cytosol] + H+ [cytosol] + phosphate [cytosol] + Putrescine [cytosol]
   Genes: U7M_RS08860 and unknown gene and U7M_RS08850 and U7M_RS08855 and unknown genes and U7M_RS08865

144. riboflavin transport in via proton symport reversible
   H+ [extracellular space] + Riboflavin [extracellular space] <=> H+ [cytosol] + Riboflavin [cytosol]
   Genes: U7M_RS10900

145. salicin transport via PEP:Pyr PTS
   Phosphoenolpyruvate [cytosol] + Salicin [extracellular space] => Pyruvate [cytosol] + Salicin 6-phosphate [cytosol]
   Genes: unknown genes and U7M_RS08775 and unknown genes

146. D sorbitol transport via PEPPyr PTS
   Phosphoenolpyruvate [cytosol] + D-glucitol [extracellular space] => Pyruvate [cytosol] + D-Sorbitol 6-phosphate [cytosol]
   Genes: unknown genes and U7M_RS08775

147. L-serine reversible transport via proton symport
   H+ [extracellular space] + L-serine [extracellular space] <=> H+ [cytosol] + L-serine [cytosol]
   Genes: U7M_RS11960 or U7M_RS15695

148. Siroheme transport via ABC system
   ATP [cytosol] + H2O [cytosol] + Siroheme [extracellular space] => ADP [cytosol] + H+ [cytosol] + phosphate [cytosol] + Siroheme [cytosol]

149. sulfate transport in via proton symport
   H+ [extracellular space] + sulfate [extracellular space] <=> H+ [cytosol] + sulfate [cytosol]

150. spermidine transport via ABC system, EC 3.6.3.31
   ATP [cytosol] + H2O [cytosol] + Spermidine [extracellular space] => ADP [cytosol] + H+ [cytosol] + phosphate [cytosol] + Spermidine [cytosol]
   Genes: U7M_RS08865 and unknown genes and U7M_RS08855 and U7M_RS08850 and unknown gene and U7M_RS08860

151. succinate transport via proton symport
   H+ [extracellular space] + Succinate [extracellular space] <=> H+ [cytosol] + Succinate [cytosol]

152. sucrose transport via PEP:Pyr PTS, EC 2.7.1.69
   Phosphoenolpyruvate [cytosol] + Sucrose [extracellular space] => Pyruvate [cytosol] + Sucrose 6-phosphate [cytosol]
   Genes: U7M_RS15400 and U7M_RS08775 and U7M_RS15400 and unknown gene

153. Thymidine Transport in via Proton Symport Reversible
   H+ [extracellular space] + Thymidine [extracellular space] <=> H+ [cytosol] + Thymidine [cytosol]
   Genes: U7M_RS06275

154. Thymidine Transport in via Sodium Symport
   Sodium [extracellular space] + Thymidine [extracellular space] => Sodium [cytosol] + Thymidine [cytosol]
   Genes: U7M_RS05305

155. thiamine transport via ABC system
   ATP [cytosol] + H2O [cytosol] + Thiamin [extracellular space] => ADP [cytosol] + H+ [cytosol] + phosphate [cytosol] + Thiamin [cytosol]

156. Thiamine Transport in via Proton Antiport
   H+ [cytosol] + Thiamin [extracellular space] <=> H+ [extracellular space] + Thiamin [cytosol]

157. Trimethylamine N-oxide transport via proton symport, reversible
   H+ [extracellular space] + Trimethylamine N-oxide [extracellular space] <=> H+ [cytosol] + Trimethylamine N-oxide [cytosol]

158. Trimethylamine transport via proton symport, reversible
   H+ [extracellular space] + trimethylamine [extracellular space] <=> H+ [cytosol] + trimethylamine [cytosol]

159. trehalose transport via PEP:Pyr PTS, EC 2.7.1.69
   Phosphoenolpyruvate [cytosol] + Trehalose [extracellular space] => Pyruvate [cytosol] + alpha,alpha-Trehalose 6-phosphate [cytosol]
   Genes: unknown gene and U7M_RS05960 and U7M_RS08775 and U7M_RS05960

160. uracil transport in via proton symport
   H+ [extracellular space] + uracil [extracellular space] => H+ [cytosol] + uracil [cytosol]
   Genes: U7M_RS09500

161. Urea Transport via Facilitate Diffusion
   Urea [extracellular space] <=> Urea [cytosol]
   Genes: U7M_RS14945

162. Uridine Transport in via Proton Symport Reversible
   H+ [extracellular space] + Uridine [extracellular space] <=> H+ [cytosol] + Uridine [cytosol]
   Genes: U7M_RS06275

163. Uridine Transport in via Sodium Symport
   Sodium [extracellular space] + Uridine [extracellular space] => Sodium [cytosol] + Uridine [cytosol]
   Genes: U7M_RS05305

164. L-valine reversible transport via proton symport
   H+ [extracellular space] + L-valine [extracellular space] <=> H+ [cytosol] + L-valine [cytosol]
   Genes: U7M_RS05270 or U7M_RS04690 or U7M_RS10535

165. L-Valine Transport in via Sodium Symport
   Sodium [extracellular space] + L-valine [extracellular space] => Sodium [cytosol] + L-valine [cytosol]
   Genes: 1158484.3.1306_27.peg

166. xanthine transport in via proton symport
   H+ [extracellular space] + Xanthine [extracellular space] => H+ [cytosol] + Xanthine [cytosol]
   Genes: 1158484.3.334.peg

167. zinc transport via ABC system, EC 3.6.3.5
   ATP [cytosol] + H2O [cytosol] + Zinc [extracellular space] => ADP [cytosol] + H+ [cytosol] + phosphate [cytosol] + Zinc [cytosol]
   Genes: unknown gene and U7M_RS11240 and U7M_RS11245

168. Major Facilitator (Mfs) Tcdb:2.A.18.6.3
   L-glutamate [extracellular space] + Sodium [extracellular space] => L-glutamate [cytosol] + Sodium [cytosol]
   Genes: U7M_RS15230

169. Free Diffusion
   formaldehyde [extracellular space] <=> formaldehyde [cytosol]

170. Major Facilitator(MFS) TCDB:2.A.1.14.6
   Chloride [extracellular space] <=> Chloride [cytosol]

171. Adenosylcobalamin transport via ABC system
   Adenosylcobalamin [extracellular space] + ATP [cytosol] + H2O [cytosol] => Adenosylcobalamin [cytosol] + ADP [cytosol] + H+ [cytosol] + phosphate [cytosol]
   Genes: 1158484.3.2057_55.peg or 1158484.3.530_55.peg

172. Release of B12 by SIMPle Diffusion
   Adenosylcobalamin [cytosol] => Adenosylcobalamin [extracellular space]

173. Cob(1)alamin transport via ABC system, EC 3.6.3.33
   ATP [cytosol] + Cob(I)alamin [extracellular space] + H2O [cytosol] => ADP [cytosol] + Cob(I)alamin [cytosol] + H+ [cytosol] + phosphate [cytosol]

174. Cobalamin secretion
   Cob(I)alamin [cytosol] => Cob(I)alamin [extracellular space]

175. Copper transport via ABC system, EC 3.6.3.4
   ATP [cytosol] + Cu2+ [extracellular space] + H2O [cytosol] => ADP [cytosol] + Cu2+ [cytosol] + H+ [cytosol] + phosphate [cytosol]
   Genes: U7M_RS16265

176. Copper export via ATPase, EC 3.6.3, 3.6.3.4
   ATP [cytosol] + Cu2+ [cytosol] + H2O [cytosol] => ADP [cytosol] + Cu2+ [extracellular space] + H+ [cytosol] + phosphate [cytosol]
   Genes: U7M_RS16265

177. H+/K+ Gastric/Non-Gastric P-ATPase And ABC ATPase, EC 3.6.3.10, 3.6.3.12
   ATP [cytosol] + H2O [cytosol] + potassium [extracellular space] => ADP [cytosol] + H+ [extracellular space] + potassium [cytosol] + phosphate [cytosol]
   Genes: (U7M_RS13915 or U7M_RS04135) or (U7M_RS13920 or U7M_RS04130) or (U7M_RS13910 or U7M_RS04140)

178. potassium transport via uniport reversible (facilitated diffusion)
   potassium [extracellular space] <=> potassium [cytosol]

179. potassium proton antiporter irreversible
   H+ [extracellular space] + potassium [cytosol] => H+ [cytosol] + potassium [extracellular space]
   Genes: U7M_RS08795

180. ammonium transport out via K+ antiport
   potassium [cytosol] + Ammonium [extracellular space] => potassium [extracellular space] + Ammonium [cytosol]
   Genes: U7M_RS13725

181. magnesium transport via ABC system, EC 3.6.3.2
   ATP [cytosol] + H2O [cytosol] + magnesium [extracellular space] => ADP [cytosol] + H+ [cytosol] + magnesium [cytosol] + phosphate [cytosol]

182. magnesium transport in/out via permease (no H+)
   magnesium [cytosol] <=> magnesium [extracellular space]
   Genes: U7M_RS15240 or U7M_RS15395

183. D-ribose transport out via ABC system
   ATP [cytosol] + H2O [cytosol] + D-ribose [cytosol] => ADP [cytosol] + H+ [cytosol] + phosphate [cytosol] + D-ribose [extracellular space]
   Genes: unknown gene and U7M_RS05095 and unknown genes

184. D-ribose transport via ABC system, EC 3.6.3.17
   ATP [cytosol] + H2O [cytosol] + D-ribose [extracellular space] => ADP [cytosol] + H+ [cytosol] + phosphate [cytosol] + D-ribose [cytosol]
   Genes: unknown genes and U7M_RS05095 and unknown gene) or U7M_RS05100

Subsystem: Transport, extracellular